# Cardiolipin Biosynthesis CL(8:0/13:0/i-18:0/i-22:0) (SMP0228791)

Organism: Homo sapiens
Category: Metabolite Pathway / Metabolic

## Summary
Cardiolipin (CL) is an important component of the inner mitochondrial membrane where it constitutes about 20% of the total lipid composition. It is essential for the optimal function of numerous enzymes that are involved in mitochondrial energy metabolism (Wikipedia). Cardiolipin biosynthesis occurs mainly in the mitochondria, but there also exists an alternative synthesis route for CDP-diacylglycerol that takes place in the endoplasmic reticulum. This second route may supplement this pathway. All membrane-localized enzymes are coloured dark green in the image. First, dihydroxyacetone phosphate (or glycerone phosphate) from glycolysis is used by the cytosolic enzyme glycerol-3-phosphate dehydrogenase [NAD(+)] to synthesize sn-glycerol 3-phosphate. Second, the mitochondrial outer membrane enzyme glycerol-3-phosphate acyltransferase esterifies an acyl-group to the sn-1 position of sn-glycerol 3-phosphate to form 1-acyl-sn-glycerol 3-phosphate (lysophosphatidic acid or LPA). Third, the enzyme 1-acyl-sn-glycerol-3-phosphate acyltransferase converts LPA into phosphatidic acid (PA or 1,2-diacyl-sn-glycerol 3-phosphate) by esterifying an acyl-group to the sn-2 position of the glycerol backbone. PA is then transferred to the inner mitochondrial membrane to continue cardiolipin synthesis. Fourth, magnesium-dependent phosphatidate cytidylyltransferase catalyzes the conversion of PA into CDP-diacylglycerol. Fifth, CDP-diacylglycerol--glycerol-3-phosphate 3-phosphatidyltransferase synthesizes phosphatidylglycerophosphate (PGP). Sixth, phosphatidylglycerophosphatase and protein-tyrosine phosphatase dephosphorylates PGP to form phosphatidylglycerol (PG). Last, cardiolipin synthase catalyzes the synthesis of cardiolipin by transferring a phosphatidyl group from a second CDP-diacylglycerol to PG. It requires a divalent metal cation cofactor.

## Reactions among these elements
1. Dihydroxyacetone phosphate + NADH => Glycerol 3-phosphate + NAD; enzyme: Glycerol-3-phosphate dehydrogenase [NAD(+)], cytoplasmic (GPD1)
2. Octanoyl-CoA + Glycerol 3-phosphate => Coenzyme A + LysoPA(8:0/0:0); enzyme: Glycerol-3-phosphate acyltransferase (GPAM)
3. LysoPA(8:0/0:0) + Tridecanoyl-CoA => Coenzyme A + PA(8:0/13:0); enzyme: 1-Acyl-sn-glycerol-3-phosphate acyltransferase epsilon

## Proteins
Glycerol-3-phosphate dehydrogenase [NAD(+)], cytoplasmic (GPD1, P21695); 1-Acyl-sn-glycerol-3-phosphate acyltransferase epsilon (AGPAT5, Q9NUQ2); Phosphatidate cytidylyltransferase 2 (CDS2, O95674); CDP-diacylglycerol--glycerol-3-phosphate 3-phosphatidyltransferase, mitochondrial (PGS1, Q32NB8); Phosphatidylglycerophosphatase and protein-tyrosine phosphatase 1 (PTPMT1, Q8WUK0); Cardiolipin synthase (CRLS1, Q9UJA2); Glycerol-3-phosphate acyltransferase

## Genes in the diagram
GPAM

## Metabolites
CDP-DG(i-18:0/i-22:0); Coenzyme A; Cytidine monophosphate; Cytidine triphosphate; Dihydroxyacetone phosphate; Glycerol 3-phosphate; Hydrogen Ion; LysoPA(8:0/0:0); NAD; NADH; Octanoyl-CoA; PA(8:0/13:0); PG(16:0/16:0); Phosphate; Pyrophosphate; Tridecanoyl-CoA; Water

## References
PMID 16678169, PMID 21173190, PMID 22409430, PMID 16460752, PMID 24549054, PMID 7772607, PMID 14702039, PMID 17974005